# Nitrogen cycle - Shigella sp. PIB
KEGG pathway shig01310
Organism: Shigella sp. PIB (Prokaryotes > Bacteria > Enterobacteria > Shigella)
Genes are placed on KEGG's reference pathway by orthology. The organism may not use every step.
Only part of this genome's gene assignments is listed here.
Class: Pathway map

Dissimilatory nitrate reduction, nitrate => ammonia (module M00530, complete in this genome)
(1) Nitrate => Nitrite. Nitrite + Acceptor + H2O <=> Nitrate + Reduced acceptor (R00798, EC 1.7.99.-). Catalysed by nitrate reductase / nitrite oxidoreductase, beta subunit: narH (LXH19_11550), narH (LXH19_12610); nitrate reductase gamma subunit: narI (LXH19_11560), narI (LXH19_12600); nitrate reductase (cytochrome): napA (LXH19_08045); nitrate reductase (cytochrome), electron transfer subunit: napB (LXH19_08060). Alternatively: Nitrate + Hydroquinone <=> Nitrite + Quinone + H2O (R09497, EC 1.7.5.1). Catalysed by nitrate reductase / nitrite oxidoreductase, beta subunit: narH; nitrate reductase gamma subunit: narI. Alternatively: 2 Ferrocytochrome + Nitrate <=> 2 Ferricytochrome + Nitrite + H2O (R03071, EC 1.9.6.1). Catalysed by nitrate reductase (cytochrome): napA.
(2) Nitrite => Ammonia. Ammonia + 3 NAD+ + 2 H2O <=> Nitrite + 3 NADH + 3 H+ (R00787, EC 1.7.1.15). Catalysed by nitrite reductase (NADH) large subunit: nirB (LXH19_01920); nitrite reductase (NADH) small subunit: nirD (LXH19_01915). Alternatively: Ammonia + 2 H2O + 6 Ferricytochrome c <=> Nitrite + 6 Ferrocytochrome c + 6 H+ (R05712, EC 1.7.2.2). Catalysed by nitrite reductase (cytochrome c-552): nrfA (LXH19_20465).

Modules complete in this genome
- Dissimilatory nitrate reduction, nitrate => ammonia (M00530)
